. (ModelSEED/MicrobiomeNotebooks): One carbon pool by folate
Organism: an organism or community that the file does not name
10 reactions and 7 genes.
The model file names no subsystems; reactions are grouped by the subsystem or pathway that their identifiers have in BiGG, VMH, KEGG or MetaCyc, so a group may be only a fragment of its pathway.

1. 5-methyltetrahydrofolate:NADP+ oxidoreductase (rxn00910_c0), EC 1.5.1.20
   NADP + 5-Methyltetrahydrofolate ⇌ NADPH + H+ + 5-10-Methylenetetrahydrofolate  (cytosol)
   Genes: DDCNLE_07030

2. 5,10-methylenetetrahydrofolate:NADP+ oxidoreductase (rxn00907_c0), EC 1.5.1.5
   NADP + 5-10-Methylenetetrahydrofolate ⇌ NADPH + 5-10-Methenyltetrahydrofolate  (cytosol)
   Genes: DDCNLE_08395

3. 5,10-Methenyltetrahydrofolate 5-hydrolase(decyclizing) (rxn01211_c0), EC 3.5.4.9
   H2O + 5-10-Methenyltetrahydrofolate ⇌ H+ + 10-Formyltetrahydrofolate  (cytosol)
   Genes: DDCNLE_08395

4. rxn03005 (rxn03005_c0), EC 2.1.2.2
   2 H+ + Tetrahydrofolate + N-Formyl-GAR ⇌ H2O + 5-10-Methenyltetrahydrofolate + GAR  (cytosol)
   Genes: DDCNLE_00980

5. S-Aminomethyldihydrolipoylprotein:(6S)-tetrahydrofolate aminomethyltransferase (ammonia-forming) (rxn01652_c0), EC 2.1.2.10
   H2O + 5-10-Methenyltetrahydrofolate ⇌ H+ + 5-Formyltetrahydrofolate  (cytosol)
   Genes: DDCNLE_02310

6. 5-Formyltetrahydrofolate cyclo-ligase (ADP-forming) (rxn01653_c0), EC 6.3.3.2
   ATP + 5-Formyltetrahydrofolate → ADP + Phosphate + 5-10-Methenyltetrahydrofolate  (cytosol)
   Genes: DDCNLE_07500

7. 5-methyltetrahydrofolate:NAD+ oxidoreductase (rxn04954_c0), EC 1.5.1.20
   NAD + 5-Methyltetrahydrofolate ⇌ NADH + H+ + 5-10-Methylenetetrahydrofolate  (cytosol)
   Genes: DDCNLE_07030

8. Formate:tetrahydrofolate ligase (ADP-forming) (rxn00690_c0), EC 6.3.4.3
   ATP + Formate + Tetrahydrofolate → ADP + Phosphate + 10-Formyltetrahydrofolate  (cytosol)
   Genes: DDCNLE_08680

9. 5,6,7,8-Tetrahydrofolate:NADP+ oxidoreductase (rxn00686_c0), EC 1.5.1.3
   NADP + Tetrahydrofolate ⇌ NADPH + H+ + Dihydrofolate  (cytosol)
   Genes: DDCNLE_10665

10. Dihydrofolate:NADP+ oxidoreductase (rxn01602_c0), EC 1.5.1.3
   NADP + Dihydrofolate ⇌ NADPH + H+ + Folate  (cytosol)
   Genes: DDCNLE_10665